One subsystem of AGORA2 Streptococcus pneumoniae 2070531, a genome-scale metabolic model of Streptococcus pneumoniae 2070531, version 2.01: 8 reactions and 11 genes.

1. anthranilate synthase, EC 4.1.3.27
   chorismate + L-glutamine => anthranilate + L-glutamate + H+ + Pyruvate  (cytosol)
   Genes: 914142.3.1570_2.peg or 914142.3.1571_1.peg

2. anthranilate phosphoribosyltransferase, EC 2.4.2.18
   anthranilate + 5-Phospho-alpha-D-ribose 1-diphosphate => Diphosphate + N-(5-Phospho-D-ribosyl)anthranilate  (cytosol)
   Genes: 914142.3.1569_5.peg

3. phosphoribosylanthranilate isomerase, EC 5.3.1.24
   N-(5-Phospho-D-ribosyl)anthranilate <=> 1-(2-Carboxyphenylamino)-1-deoxy-D-ribulose 5-phosphate  (cytosol)
   Genes: 914142.3.1567_6.peg

4. indole-3-glycerol-phosphate synthase, EC 4.1.1.48
   1-(2-Carboxyphenylamino)-1-deoxy-D-ribulose 5-phosphate + H+ => C-(3-Indolyl)-glycerol 3-phosphate + CO2 + H2O  (cytosol)
   Genes: 914142.3.1568_9.peg

5. tryptophan synthase (indoleglycerol phosphate), EC 4.2.1.20
   C-(3-Indolyl)-glycerol 3-phosphate + L-serine => Glyceraldehyde 3-phosphate + H2O + L-tryptophan  (cytosol)
   Genes: 914142.3.1565_10.peg or 914142.3.1566_11.peg

6. (1S,2R)-1-C-(indol-3-yl)glycerol 3-phosphate, EC 4.2.1.20
   C-(3-Indolyl)-glycerol 3-phosphate <=> Glyceraldehyde 3-phosphate + Indole  (cytosol)
   Genes: AMCSP14_RS10925 and AMCSP14_RS10920

7. tryptophan synthase (indole), EC 4.2.1.122, 4.2.1.20
   Indole + L-serine => H2O + L-tryptophan  (cytosol)
   Genes: AMCSP14_RS10920 and AMCSP14_RS10925

8. anthranilate synthase 2, EC 4.1.3.27
   chorismate + Ammonium => anthranilate + H2O + H+ + Pyruvate  (cytosol)
   Genes: AMCSP14_RS10950 and AMCSP14_RS10945

Subsystem: Tryptophan metabolism